Cardiolipin Biosynthesis CL(22:5(4Z,7Z,10Z,13Z,16Z)/16:0/22:5(7Z,10Z,13Z,16Z,19Z)/18:2(9Z,12Z)) (SMP0029837, PW030714)

Organism: Homo sapiens
Category: Metabolite Pathway / Metabolic

Description
Cardiolipin (CL) is an important component of the inner mitochondrial membrane where it constitutes about 20% of the total lipid composition. It is essential for the optimal function of numerous enzymes that are involved in mitochondrial energy metabolism. (Wikipedia) Cardiolipin biosynthesis occurs mainly in the mitochondria, but there also exists an alternative synthesis route for CDP-diacylglycerol that takes place in the endoplasmic reticulum. This second route may supplement this pathway. All membrane-localized enzymes are coloured dark green in the image. First, dihydroxyacetone phosphate (or glycerone phosphate) from glycolysis is used by the cytosolic enzyme glycerol-3-phosphate dehydrogenase [NAD(+)] to synthesize sn-glycerol 3-phosphate. Second, the mitochondrial outer membrane enzyme glycerol-3-phosphate acyltransferase esterifies an acyl-group to the sn-1 position of sn-glycerol 3-phosphate to form 1-acyl-sn-glycerol 3-phosphate (lysophosphatidic acid or LPA). Third, the enzyme 1-acyl-sn-glycerol-3-phosphate acyltransferase converts LPA into phosphatidic acid (PA or 1,2-diacyl-sn-glycerol 3-phosphate) by esterifying an acyl-group to the sn-2 position of the glycerol backbone. PA is then transferred to the inner mitochondrial membrane to continue cardiolipin synthesis. Fourth, magnesium-dependent phosphatidate cytidylyltransferase catalyzes the conversion of PA into CDP-diacylglycerol. Fifth, CDP-diacylglycerol--glycerol-3-phosphate 3-phosphatidyltransferase synthesizes phosphatidylglycerophosphate (PGP). Sixth, phosphatidylglycerophosphatase and protein-tyrosine phosphatase dephosphorylates PGP to form phosphatidylglycerol (PG). Last, cardiolipin synthase catalyzes the synthesis of cardiolipin by transferring a phosphatidyl group from a second CDP-diacylglycerol to PG. It requires a divalent metal cation cofactor.

Reactions
1. NADH + Dihydroxyacetone phosphate + Hydrogen Ion => NAD + Glycerol 3-phosphate; catalysed by Glycerol-3-phosphate dehydrogenase [NAD(+)], cytoplasmic (GPD1)
2. Osbondoyl-CoA + Glycerol 3-phosphate => Coenzyme A + LPA(22:5(4Z,7Z,10Z,13Z,16Z)/0:0); catalysed by Glycerol-3-phosphate acyltransferase 1, mitochondrial (GPAM)
3. Palmityl-CoA + LPA(22:5(4Z,7Z,10Z,13Z,16Z)/0:0) => Coenzyme A + PA(22:5(4Z,7Z,10Z,13Z,16Z)/16:0); catalysed by 1-acyl-sn-glycerol-3-phosphate acyltransferase epsilon (AGPAT5)
4. Cytidine triphosphate + PA(22:5(4Z,7Z,10Z,13Z,16Z)/16:0) => Pyrophosphate + CDP-DG(22:5(4Z,7Z,10Z,13Z,16Z)/16:0); catalysed by Phosphatidate cytidylyltransferase 2 (CDS2); EC 2.7.7.41
5. Glycerol 3-phosphate + CDP-DG(22:5(4Z,7Z,10Z,13Z,16Z)/16:0) => Cytidine monophosphate + PGP(22:5(4Z,7Z,10Z,13Z,16Z)/16:0); catalysed by CDP-diacylglycerol--glycerol-3-phosphate 3-phosphatidyltransferase, mitochondrial (PGS1); EC 2.7.8.5
6. Water + PGP(22:5(4Z,7Z,10Z,13Z,16Z)/16:0) => PG(22:5(4Z,7Z,10Z,13Z,16Z)/16:0) + Phosphate; catalysed by Phosphatidylglycerophosphatase and protein-tyrosine phosphatase 1 (PTPMT1)
7. PG(22:5(4Z,7Z,10Z,13Z,16Z)/16:0) + CDP-DG(22:5(7Z,10Z,13Z,16Z,19Z)/18:2(9Z,12Z)) => Cytidine monophosphate + CL(22:5(4Z,7Z,10Z,13Z,16Z)/16:0/22:5(7Z,10Z,13Z,16Z,19Z)/18:2(9Z,12Z)); catalysed by Cardiolipin synthase (CRLS1)

Linked pathways
Glycolysis via Dihydroxyacetone phosphate

Proteins
Phosphatidate cytidylyltransferase 2 (CDS2, O95674); Cardiolipin synthase (CRLS1, Q9UJA2); CDP-diacylglycerol--glycerol-3-phosphate 3-phosphatidyltransferase, mitochondrial (PGS1, Q32NB8); Glycerol-3-phosphate acyltransferase 1, mitochondrial (GPAM, Q9HCL2); Glycerol-3-phosphate dehydrogenase [NAD(+)], cytoplasmic (GPD1, P21695); Phosphatidylglycerophosphatase and protein-tyrosine phosphatase 1 (PTPMT1, Q8WUK0); 1-acyl-sn-glycerol-3-phosphate acyltransferase epsilon (AGPAT5, Q9NUQ2)

Metabolites
CDP-DG(22:5(4Z,7Z,10Z,13Z,16Z)/16:0); CDP-DG(22:5(7Z,10Z,13Z,16Z,19Z)/18:2(9Z,12Z)); CL(22:5(4Z,7Z,10Z,13Z,16Z)/16:0/22:5(7Z,10Z,13Z,16Z,19Z)/18:2(9Z,12Z)); Coenzyme A; Cytidine monophosphate; Cytidine triphosphate; Dihydroxyacetone phosphate; Glycerol 3-phosphate; Hydrogen Ion; LPA(22:5(4Z,7Z,10Z,13Z,16Z)/0:0); NAD; NADH; Osbondoyl-CoA; PA(22:5(4Z,7Z,10Z,13Z,16Z)/16:0); PG(22:5(4Z,7Z,10Z,13Z,16Z)/16:0); PGP(22:5(4Z,7Z,10Z,13Z,16Z)/16:0); Palmityl-CoA; Phosphate; Pyrophosphate; Water

References
PMID 16678169, PMID 21173190, PMID 22409430, PMID 18238778, PMID 16460752, PMID 24549054, PMID 7772607, PMID 14702039, PMID 17974005